Propanoate metabolism - Arthrobacter sp. PAMC25284
KEGG pathway artc00640
Organism: Arthrobacter sp. PAMC25284 (Prokaryotes > Bacteria > Actinomycetota > Arthrobacter)
Derived from the reference map by orthology, which does not show that the pathway is active here.
Only part of this genome's gene assignments is listed here.
Class: Metabolism > Carbohydrate metabolism

[Reactions]
* (2S,3R)-3-Hydroxybutane-1,2,3-tricarboxylate <=> Succinate. (2S,3R)-3-Hydroxybutane-1,2,3-tricarboxylate <=> Pyruvate + Succinate (R00409, EC 4.1.3.30). Catalysed by isocitrate/methylisocitrate lyase: aceA (KY499_09990); methylisocitrate lyase: prpB (KY499_05170).
* Thiamin diphosphate + 2-Oxobutanoate => 2-(alpha-Hydroxypropyl)thiamine diphosphate. 2-Oxobutanoate + Thiamin diphosphate <=> 2-(alpha-Hydroxypropyl)thiamine diphosphate + CO2 (R10996, EC 1.2.4.4). Catalysed by 2-oxoisovalerate dehydrogenase E1 component subunit beta: KY499_06000.
* 2-(alpha-Hydroxypropyl)thiamine diphosphate + Enzyme N6-(lipoyl)lysine <=> Enzyme N6-(S-propyldihydrolipoyl)lysine + Thiamin diphosphate (R10997, EC 1.2.4.4). Catalysed by 2-oxoisovalerate dehydrogenase E1 component subunit beta: KY499_06000.
* Enzyme N6-(dihydrolipoyl)lysine => Enzyme N6-(lipoyl)lysine. Enzyme N6-(dihydrolipoyl)lysine + NAD+ <=> Enzyme N6-(lipoyl)lysine + NADH + H+ (R07618, EC 1.8.1.4). Catalysed by dihydrolipoyl dehydrogenase: lpdA (KY499_04715).
* beta-Alanine <=> 3-Oxopropanoate. beta-Alanine + 2-Oxoglutarate <=> 3-Oxopropanoate + L-Glutamate (R00908, EC 2.6.1.19). Catalysed by 4-aminobutyrate aminotransferase / (S)-3-amino-2-methylpropionate transaminase / 5-aminovalerate transaminase: gabT (KY499_15075).
* Succinate <=> Succinyl-CoA. ATP + Succinate + CoA <=> ADP + Orthophosphate + Succinyl-CoA (R00405, EC 6.2.1.5). Catalysed by succinyl-CoA synthetase alpha subunit: sucD (KY499_08425).
